AGORA2 Staphylococcus aureus subsp aureus WW2703 97: Heme synthesis
Organism: Staphylococcus aureus subsp aureus WW2703 97
10 reactions and 10 genes.

- L-Glutamate 1-semialdehyde ⇌ 5-Amino-4-oxopentanoate in the cytosol. glutamate-1-semialdehyde aminotransferase (EC 5.4.3.8), encoded by SAYG_RS14960 or SAYG_RS13835. MetaNetX MNXR2422.
- 2 5-Amino-4-oxopentanoate → 2 Water + proton + Porphobilinogen in the cytosol. Porphobilinogen Synthase (EC 4.2.1.24), encoded by SAYG_RS13840. Rhea 24067; KEGG R00036; MetaNetX MNXR103095.
- Water + 4 Porphobilinogen → Hydroxymethylbilane + 4 Ammonium in the cytosol. Hydroxymethylbilane Synthase (EC 2.5.1.61, 4.3.1.8), encoded by SAYG_RS13850. Rhea 13188; KEGG R00084; MetaNetX MNXR100658.
- Hydroxymethylbilane → Water + Uroporphyrinogen III in the cytosol. Uroporphyrinogen-Iii Synthase (EC 4.2.1.75), encoded by SAYG_RS13845. KEGG R03165; MetaNetX MNXR105139.
- 4 proton + Uroporphyrinogen III → 4 Carbon dioxide + Coproporphyrinogen III in the cytosol. Uroporphyrinogen Decarboxylase (Uroporphyrinogen Iii) (EC 4.1.1.37), encoded by SAYG_RS14700. KEGG R03197; MetaNetX MNXR105140.
- Coproporphyrinogen III + 2 proton + O2 → 2 Carbon dioxide + 2 Water + Protoporphyrinogen IX in the cytosol. Coproporphyrinogen Oxidase (O2 Required) (EC 1.3.3.3), encoded by SAYG_RS13475. Rhea 18260; KEGG R03220; MetaNetX MNXR96880.
- 3 O2 + 2 Protoporphyrinogen IX → 6 Water + 2 Protoporphyrin in the cytosol. protoporphyrin hydrolase (EC 1.3.3.4), encoded by SAYG_RS14690. MetaNetX MNXR69777.
- Fe2+ + Protoporphyrin → 2 proton + Protoheme in the cytosol. Ferrochelatase, Cytosol, encoded by SAYG_RS14695. MetaNetX MNXR70157.
- Farnesyl diphosphate + Water + Protoheme → Heme O + Diphosphate in the cytosol. Heme O synthase (EC 2.5.1.-), encoded by SAYG_RS11165. MetaNetX MNXR83103.
- UroporphyrinogenI + 4 proton → 4 Carbon dioxide + Coproporphyrinogen I in the cytosol. uroporphyrinogen decarboxylase (uroporphyrinogen I) (EC 4.1.1.37), encoded by SAYG_RS14700. MetaNetX MNXR5289.